Degradation of aromatic compounds - Limnoglobus roseus
KEGG pathway lrs01220
Organism: Limnoglobus roseus (Prokaryotes > Bacteria > Planctomycetota > Limnoglobus)
Derived from the reference map by orthology, which does not show that the pathway is active here.
Class: Pathway map

Microorganisms are known to be capable of degrading diverse chemical substances including man-made chemicals in the environment that are mostly aromatic compounds. This diagram illustrates combination patterns of reaction modules for biodegradation of aromatic compounds, consisting of three main types of ring dihydroxylation modules, followed by meta- or ortho-cleavage modules, together with an optional preprocessing module for converting methyl group to carboxyl group on the aromatic ring.

## Reactions
Catechol => 2-Hydroxymuconate semialdehyde. Catechol + Oxygen <=> 2-Hydroxymuconate semialdehyde (R00816, EC 1.13.11.2). Catalysed by catechol 2,3-dioxygenase: PX52LOC_03366.
4-Methylcatechol => 2-Hydroxy-5-methyl-cis,cis-muconic semialdehyde. 4-Methylcatechol + Oxygen <=> 2-Hydroxy-5-methyl-cis,cis-muconic semialdehyde (R05295, EC 1.13.11.2). Catalysed by catechol 2,3-dioxygenase: PX52LOC_03366.
3,4-Dihydroxybenzoate => 3-Carboxy-cis,cis-muconate. 3,4-Dihydroxybenzoate + Oxygen <=> 3-Carboxy-cis,cis-muconate (R01631, EC 1.13.11.3). Catalysed by protocatechuate 3,4-dioxygenase, beta subunit: PX52LOC_05029, PX52LOC_07349.
2-Carboxy-2,5-dihydro-5-oxofuran-2-acetate => 2-Oxo-2,3-dihydrofuran-5-acetate. 2-Carboxy-2,5-dihydro-5-oxofuran-2-acetate <=> 2-Oxo-2,3-dihydrofuran-5-acetate + CO2 (R03470, EC 4.1.1.44). Catalysed by 4-carboxymuconolactone decarboxylase: PX52LOC_02094, PX52LOC_04122.
2,3-Dihydroxytoluene => 2-Hydroxy-6-keto-2,4-heptadienoate. 2,3-Dihydroxytoluene + Oxygen <=> 2-Hydroxy-6-keto-2,4-heptadienoate (R04089, EC 1.13.11.2). Catalysed by catechol 2,3-dioxygenase: PX52LOC_03366.
Phenol => 4-Hydroxybenzoate. 4-Hydroxybenzoate <=> Phenol + CO2 (R01238, EC 4.1.1.61). Catalysed by flavin prenyltransferase: PX52LOC_04316.
epsilon-Caprolactone => 6-Hydroxyhexanoic acid. epsilon-Caprolactone + H2O <=> 6-Hydroxyhexanoic acid (R03751, EC 3.1.1.17). Catalysed by gluconolactonase: PX52LOC_00345, PX52LOC_02614, PX52LOC_02724, PX52LOC_04333.
3-Vinylcatechol => 2-Hydroxy-6-oxoocta-2,4,7-trienoate. 3-Vinylcatechol + Oxygen <=> 2-Hydroxy-6-oxoocta-2,4,7-trienoate (R05404, EC 1.13.11.2). Catalysed by catechol 2,3-dioxygenase: PX52LOC_03366.
